Alanine, aspartate and glutamate metabolism in Gemmatimonas phototrophica
Subsystem of KBase model GCF_000695095.2, a genome-scale metabolic model of Gemmatimonas phototrophica. It holds 15 reactions and 26 genes.
The model file names no subsystems; reactions are grouped by the subsystem or pathway that their identifiers have in BiGG, VMH, KEGG or MetaCyc, so a group may be only a fragment of its pathway.

- L-Alanine + Glyoxalate <-> Pyruvate + Glycine in the cytosol. L-Alanine:glyoxylate aminotransferase (EC 2.6.1.44), encoded by GEMMAAP_RS14695.
- H2O + NAD + L-Alanine <-> NADH + NH3 + Pyruvate + H+ in the cytosol. L-Alanine:NAD+ oxidoreductase (deaminating) (EC 1.4.1.1), encoded by GEMMAAP_RS09610.
- 2 H2O + NAD + 1-Pyrroline-5-carboxylate <-> NADH + L-Glutamate + H+ in the cytosol. (S)-1-pyrroline-5-carboxylate:NAD+ oxidoreductase (EC 1.5.1.12), encoded by GEMMAAP_RS15785.
- L-Glutamine + D-fructose-6-phosphate <-> L-Glutamate + D-Glucosamine phosphate in the cytosol. L-glutamine:D-fructose-6-phosphate isomerase (deaminating) (EC 2.6.1.16), encoded by GEMMAAP_RS12360 and GEMMAAP_RS02170.
- H2O + NAD + L-Glutamate <-> NADH + NH3 + 2-Oxoglutarate + H+ in the cytosol. L-Glutamate:NAD+ oxidoreductase (deaminating) (EC 1.4.1.2, 1.4.1.3, 1.4.1.4), encoded by GEMMAAP_RS17720 and GEMMAAP_RS08785.
- H2O + NADP + L-Glutamate <-> NADPH + NH3 + 2-Oxoglutarate + H+ in the cytosol. L-Glutamate:NADP+ oxidoreductase (deaminating) (EC 1.4.1.3, 1.4.1.4), encoded by GEMMAAP_RS17720 and GEMMAAP_RS08785.
- 2-Oxoglutarate + L-Aspartate <-> L-Glutamate + Oxaloacetate in the cytosol. L-Aspartate:2-oxoglutarate aminotransferase (EC 2.6.1.1), encoded by GEMMAAP_RS11170 and GEMMAAP_RS00290 and GEMMAAP_RS05485 and GEMMAAP_RS04765 and GEMMAAP_RS16100.
- ATP + NH3 + L-Glutamate -> ADP + Phosphate + L-Glutamine + H+ in the cytosol. L-Glutamate:ammonia ligase (ADP-forming) (EC 6.3.1.2), encoded by GEMMAAP_RS01735 or GEMMAAP_RS01480.
- H2O + ATP + L-Aspartate + L-Glutamine -> PPi + AMP + L-Glutamate + 2 H+ + L-Asparagine in the cytosol. L-aspartate:L-glutamine amido-ligase (AMP-forming) (EC 6.3.5.4), encoded by GEMMAAP_RS14110 and GEMMAAP_RS02510 and GEMMAAP_RS02465 and GEMMAAP_RS03660.
- NADP + 2 L-Glutamate <-> NADPH + 2-Oxoglutarate + L-Glutamine + H+ in the cytosol. L-Glutamate:NADP+ oxidoreductase (transaminating) (EC 1.4.1.13), encoded by GEMMAAP_RS12130 and GEMMAAP_RS15805.
- H2O + L-Asparagine -> NH3 + L-Aspartate in the cytosol. L-Asparagine amidohydrolase (EC 3.5.1.1, 3.5.1.38), encoded by GEMMAAP_RS01935 and GEMMAAP_RS01820.
- H2O + O2 + L-Aspartate -> NH3 + H2O2 + Oxaloacetate in the cytosol. L-Aspartic acid:oxygen oxidoreductase (deaminating) (EC 1.4.3.16, 1.4.3.2), encoded by GEMMAAP_RS02935.
- ATP + L-Aspartate + Citrulline <-> PPi + AMP + 2 H+ + L-Argininosuccinate in the cytosol. L-Citrulline:L-aspartate ligase (AMP-forming) (EC 6.3.4.5), encoded by GEMMAAP_RS00980.
- L-Argininosuccinate <-> L-Arginine + Fumarate in the cytosol. 2-(Nomega-L-arginino)succinate arginine-lyase (fumarate-forming) (EC 4.3.2.1), encoded by GEMMAAP_RS01225.
- L-Aspartate <-> NH3 + Fumarate in the cytosol. L-Aspartate ammonia-lyase (EC 3.5.1.38, 4.3.1.1), encoded by GEMMAAP_RS03285.

Genes: GEMMAAP_RS02935, GEMMAAP_RS14110, GEMMAAP_RS02510, GEMMAAP_RS02465, GEMMAAP_RS03660, GEMMAAP_RS01225, GEMMAAP_RS14695, GEMMAAP_RS12360, GEMMAAP_RS02170, GEMMAAP_RS15785, GEMMAAP_RS17720, GEMMAAP_RS08785, GEMMAAP_RS01735, GEMMAAP_RS01480, GEMMAAP_RS09610, GEMMAAP_RS11170, GEMMAAP_RS00290, GEMMAAP_RS05485, GEMMAAP_RS04765, GEMMAAP_RS16100, GEMMAAP_RS00980, GEMMAAP_RS12130, GEMMAAP_RS15805, GEMMAAP_RS01935, GEMMAAP_RS01820, GEMMAAP_RS03285